A KEGG organism pathway
Organism: Mycoplasmopsis bovis HB0801 (Prokaryotes > Bacteria > Mycoplasmatota > Mycoplasmopsis)
Projected from a reference pathway through KEGG orthologs, so not all of it need apply to this organism.

## Reactions
- Pantetheine 4'-phosphate <=> Dephospho-CoA. ATP + Pantetheine 4'-phosphate <=> Diphosphate + Dephospho-CoA (R03035, EC 2.7.7.3). Catalysed by pantetheine-phosphate adenylyltransferase: coaD (Mbov_0152).
- Dephospho-CoA => CoA. ATP + Dephospho-CoA <=> ADP + CoA (R00130, EC 2.7.1.24). Catalysed by dephospho-CoA kinase: coaE (Mbov_0752).
- CoA + Apo-[acyl-carrier protein] => Acyl-carrier protein + Adenosine 3',5'-bisphosphate. CoA + Apo-[acyl-carrier protein] <=> Adenosine 3',5'-bisphosphate + Acyl-carrier protein (R01625, EC 2.7.8.7). Catalysed by holo-[acyl-carrier protein] synthase: acpS (Mbov_0813).

The pathway described above: Pantothenate and CoA biosynthesis - Mycoplasmopsis bovis HB0801
KEGG pathway mbi00770
Class: Metabolism > Metabolism of cofactors and vitamins
